SRR9220159.asm1 (Gibbons-Lab/2021_microbiome_course_data): Redox Metabolism
Organism: an organism or community that the file does not name
5 reactions and 9 genes.
The model file names no subsystems; reactions are grouped by the subsystem or pathway that their identifiers have in BiGG, VMH, KEGG or MetaCyc, so a group may be only a fragment of its pathway.

1. Aldehyde dehydrogenase  formaldehyde  NAD (ALDD1), EC 1.2.1.46
   Formaldehyde + H2O + NAD+ -> Formate + 2 H+ + NADH  (cytosol)
   Genes: k141_106_28 or k141_262_17 or k141_60_161

2. CYTBD2
   2 H+ [cytosol] + Menaquinol 8 [cytosol] + 0.5 O2 [cytosol] -> H2O [cytosol] + 2 H+ [extracellular space] + Menaquinone 8 [cytosol]
   Genes: k141_22_34 and k141_41_84 and k141_71_70

3. Formyl coa hydrolase (FCOAH2), EC 3.1.2.10
   Formyl-CoA(4-) + H2O -> CoA + Formate + H+  (cytosol)
   Genes: k141_60_45

4. CMCBTFL
   Carboxymycobactin T (R=8 carbon, final carbon is carboxyl group) [cytosol] + Iron (Fe3+) [extracellular space] -> Iron(III) chelated carboxymycobactin T (R=8 carbon, final carbon is carboxyl group) [cytosol]
   Genes: k141_78_24 and k141_78_25

5. CMCBTFU
   Iron(III) chelated carboxymycobactin T (R=8 carbon, final carbon is carboxyl group) -> Carboxymycobactin T (R=8 carbon, final carbon is carboxyl group) + Iron (Fe3+) + H+  (cytosol)
   Genes: k141_78_24 and k141_78_25